One subsystem of filtered-Reactions.tbl (DriesClose/Validation-PaRMMoSaHN), a genome-scale metabolic model of an organism or community that the file does not name: 4 reactions and 16 genes.

1. ATP phosphohydrolase (protein-secreting), EC 7.1.2.2, 3.6.3.14
   H2O + ATP -> H+ + ADP + Phosphate  (cytosol)
   Genes: ((KMAKEL_06600 or KMAKEL_11590) and (KMAKEL_06610 or KMAKEL_09005 or KMAKEL_11580)) or KMAKEL_01480 or KMAKEL_03635 or KMAKEL_10610 or KMAKEL_11385 or KMAKEL_12490 or KMAKEL_14280 or KMAKEL_17835 or KMAKEL_17950 or KMAKEL_19670 or KMAKEL_21460

2. UDP-N-acetyl-D-glucosamine 2-epimerase, EC 5.1.3.14
   H2O + UDP-N-acetylglucosamine -> UDP + N-Acetyl-D-mannosamine  (cytosol)
   Genes: KMAKEL_05485

3. UDP-N-acetyl-D-glucosamine 2-epimerase, EC 5.1.3.14
   UDP-N-acetylglucosamine <-> UDP-N-acetyl-D-mannosamine  (cytosol)
   Genes: KMAKEL_05485

4. N-acetyl-D-mannosamine N-acetylmannosaminohydrolase, EC 5.1.3.14
   H2O + UDP-N-acetyl-D-mannosamine -> UDP + N-Acetyl-D-mannosamine  (cytosol)
   Genes: KMAKEL_05485

Subsystem: poly(ribitol phosphate) wall teichoic acid biosynthesis II (S. aureus)